One subsystem of bin32.mdl (vicru93/Community-scale-metabolic-modelling-in-AD), a genome-scale metabolic model of an organism or community that the file does not name: 3 reactions and 6 genes.
The model file names no subsystems; reactions are grouped by the subsystem or pathway that their identifiers have in BiGG, VMH, KEGG or MetaCyc, so a group may be only a fragment of its pathway.

- ATP + Thiamin => AMP + TPP + H+ in the cytosol. ATP:thiamine diphosphotransferase (EC 2.7.6.2), encoded by bin32_IDBA_re-assembly_contigs.fa_assembly.RAST.CDS.364 and bin32_IDBA_re-assembly_contigs.fa_assembly.RAST.CDS.364_mRNA.
- Pyruvate + H+ + Glyceraldehyde3-phosphate => CO2 + 1-deoxy-D-xylulose5-phosphate in the cytosol. 1-Deoxy-D-xylulose-5-phosphate pyruvate-lyase (carboxylating) (EC 2.2.1.7), encoded by bin32_IDBA_re-assembly_contigs.fa_assembly.RAST.CDS.599 and bin32_IDBA_re-assembly_contigs.fa_assembly.RAST.CDS.599_mRNA.
- ATP + H+ + Thiamine phosphate => ADP + TPP in the cytosol. ATP:thiamin-phosphate phosphotransferase (EC 2.7.4.16), encoded by bin32_IDBA_re-assembly_contigs.fa_assembly.RAST.CDS.830_mRNA and bin32_IDBA_re-assembly_contigs.fa_assembly.RAST.CDS.830.

Subsystem: Thiamine metabolism